One subsystem of Path2Models BMID000000140298, a genome-scale metabolic model of Bartonella tribocorum (strain CIP 105476 / IBS 506): 2 reactions.
The model assigns no subsystems; reactions are grouped by the KEGG pathway of their KEGG reaction, so a group may be only a fragment of its pathway. Arrows are two-way because the pipeline did not curate directions.

- H(+) + 3-chloro-cis,cis-muconate(2-) <-> (2-chloro-5-oxo-2,5-dihydro-2-furyl)acetate in the intracellular. 2-Chloro-2,5-dihydro-5-oxofuran-2-acetate lyase (decyclizing) (EC 5.5.1.7), no gene assigned.
- 2 H(+) + 3-chloro-cis,cis-muconate(2-) <-> 4-chlorocatechol + dioxygen in the intracellular. R04258 (EC 1.13.11.1), no gene assigned.

Subsystem: Chlorocyclohexane and chlorobenzene degradation